Klebsiella_SEED_model (itsamit/GCM): Chlorocyclohexane and chlorobenzene degradation
Organism: an organism or community that the file does not name
3 reactions and 1 gene.
The model file names no subsystems; reactions are grouped by the subsystem or pathway that their identifiers have in BiGG, VMH, KEGG or MetaCyc, so a group may be only a fragment of its pathway.

- O2 + 3,4,6-Trichlorocatechol ⇌ 2 H+ + 2,3,5-Trichloro-cis,cis-muconate in the cytosol_0. catechol:oxygen 1,2-oxidoreductase (EC 1.13.11.1), encoded by fig|6666666.1000593.peg.3834.
- O2 + 4-Chlorocatechol ⇌ 2 H+ + 3-Chloro-cis,cis-muconate in the cytosol_0. rxn02969 (EC 1.13.11.1), encoded by fig|6666666.1000593.peg.3834.
- O2 + 3-Chlorocatechol ⇌ 2 H+ + 2-Chloro-cis,cis-muconate in the cytosol_0. catechol:oxygen 1,2-oxidoreductase (EC 1.13.11.1), encoded by fig|6666666.1000593.peg.3834.